One subsystem of Pseudomonas putida KT2440_GCF_000007565.2.seed (wupeng1998/PEAR), a genome-scale metabolic model of Pseudomonas putida KT2440: 8 reactions and 9 genes.
The model file names no subsystems; reactions are grouped by the subsystem or pathway that their identifiers have in BiGG, VMH, KEGG or MetaCyc, so a group may be only a fragment of its pathway.

1. ATP:D-fructose-1-phosphate 6-phosphotransferase, EC 2.7.1.56
   ATP + D-fructose-1-phosphate → ADP + H+ + D-fructose-1,6-bisphosphate  (cytosol)
   Genes: WP_010952030.1

2. D-Fructose 1-phosphate D-glyceraldehyde-3-phosphate-lyase, EC 4.1.2.13
   D-fructose-1-phosphate ⇌ Glycerone-phosphate + D-Glyceraldehyde  (cytosol)
   Genes: WP_010955535.1

3. D-Mannose 6-phosphate 1,6-phosphomutase, EC 5.4.2.8
   D-mannose-6-phosphate ⇌ D-Mannose1-phosphate  (cytosol)
   Genes: WP_049588362.1 or WP_010952814.1

4. GTP:alpha-D-mannose-1-phosphate guanylyltransferase, EC 2.7.7.13
   GTP + D-Mannose1-phosphate → PPi + GDP-mannose  (cytosol)
   Genes: WP_010952813.1 or WP_003251742.1

5. GDP-mannose 4,6-hydro-lyase (GDP-4-dehydro-6-deoxy-D-mannose-forming), EC 4.2.1.47
   GDP-mannose → H2O + GDP-4-dehydro-D-rhamnose  (cytosol)
   Genes: WP_010952836.1 or WP_014860658.1

6. GDP-D-mannose:NAD+ 6-oxidoreductase, EC 1.1.1.132
   H2O + 2 NAD + GDP-mannose ⇌ 2 NADH + 3 H+ + GDP-D-mannuronate  (cytosol)
   Genes: WP_010952417.1

7. GDP:D-mannose-1-phosphate guanylyltransferase, EC 2.7.7.22
   GDP + D-Mannose1-phosphate → Phosphate + GDP-mannose  (cytosol)
   Genes: WP_010952813.1 or WP_003251742.1

8. D-mannose-6-phosphate aldose-ketose-isomerase, EC 5.3.1.8
   D-mannose-6-phosphate → 6-O-phosphonato-beta-D-fructofuranose  (cytosol)

Genes: WP_010952836.1, WP_014860658.1, WP_010952813.1, WP_003251742.1, WP_010952030.1, WP_010952417.1, WP_010955535.1, WP_049588362.1, WP_010952814.1

Subsystem: Fructose and mannose metabolism